N10-formyl-tetrahydrofolate biosynthesis in an organism or community that the file does not name
Subsystem of akk_GCF_018847015.1 (Zhangjyfree/fast-mic-manuscript), a genome-scale metabolic model of an organism or community that the file does not name. It holds 16 reactions and 6 genes.

1. 5-Methyltetrahydrofolate:L-homocysteine S-methyltransferase, EC 2.1.1.13
   Homocysteine + 5-Methyltetrahydrofolate -> L-Methionine + Tetrahydrofolate  (cytosol)
   Genes: NZ_CP072018_1_2357

2. 5,6,7,8-Tetrahydrofolate:NAD+ oxidoreductase, EC 1.5.1.3
   NAD + Tetrahydrofolate <-> H+ + NADH + Dihydrofolate  (cytosol)
   Genes: NZ_CP072018_1_1984

3. 5,6,7,8-Tetrahydrofolate:NADP+ oxidoreductase, EC 1.5.1.3
   NADP + Tetrahydrofolate <-> H+ + NADPH + Dihydrofolate  (cytosol)
   Genes: NZ_CP072018_1_1984

4. Dihydrofolate:NAD+ oxidoreductase, EC 1.5.1.3
   NAD + Dihydrofolate <-> H+ + NADH + Folate  (cytosol)
   Genes: NZ_CP072018_1_1984

5. Dihydrofolate:NADP+ oxidoreductase, EC 1.5.1.3
   H+ + NADPH + Folate -> NADP + Dihydrofolate  (cytosol)
   Genes: NZ_CP072018_1_1984

6. 5,6,7,8-tetrahydrofolate:NADP+ oxidoreductase, EC 1.5.1.3
   2 H+ + 2 NADPH + Folate -> 2 NADP + Tetrahydrofolate  (cytosol)
   Genes: NZ_CP072018_1_1984

7. 5,10-Methylenetetrahydrofolate:glycine hydroxymethyltransferase, EC 2.1.2.1
   H2O + Glycine + 5-10-Methylenetetrahydrofolate <-> L-Serine + Tetrahydrofolate  (cytosol)
   Genes: NZ_CP072018_1_113

8. 5,10-methylenetetrahydromethanopterin:glycine hydroxymethyltransferase, EC 2.1.2.1
   L-Serine + H4MPT -> H2O + Glycine + 5,10-Methylenetetrahydromethanopterin  (cytosol)
   Genes: NZ_CP072018_1_113 Closed in the default model.

9. glycine synthase, EC 1.4.4.2
   NAD + Glycine + Tetrahydrofolate -> CO2 + NH3 + NADH + 5-10-Methylenetetrahydrofolate  (cytosol)
   Genes: NZ_CP072018_1_1421

10. 5,10-methylenetetrahydrofolate:NADP+ oxidoreductase, EC 1.5.1.5
   NADP + 5-10-Methylenetetrahydrofolate <-> NADPH + 5-10-Methenyltetrahydrofolate  (cytosol)
   Genes: NZ_CP072018_1_102

11. 5,10-Methenyltetrahydrofolate 5-hydrolase(decyclizing), EC 3.5.4.9
   H2O + 5-10-Methenyltetrahydrofolate <-> H+ + 10-Formyltetrahydrofolate  (cytosol)
   Genes: NZ_CP072018_1_102

12. 5,10-Methylenetetrahydrofolate:dUMP C-methyltransferase, EC 2.1.1.45
   5-10-Methylenetetrahydrofolate + dUMP -> Dihydrofolate + dTMP  (cytosol)
   Genes: NZ_CP072018_1_1983

13. TMDSf, EC 2.1.1.45
   5-10-Methylenetetrahydrofolate + dUMP + FMNH2 <-> H+ + FMN + Tetrahydrofolate + dTMP  (cytosol)
   Genes: NZ_CP072018_1_1983

14. 5,6,7,8-Tetrahydrofolate:NAD+ oxidoreductase, EC 1.5.1.3
   2 H+ + 2 NADH + Folate -> 2 NAD + Tetrahydrofolate  (cytosol)
   Genes: NZ_CP072018_1_1984

15. 5-Formyltetrahydrofolate cyclo-ligase (ADP-forming), EC 6.3.3.2
   ATP + 5-Formyltetrahydrofolate -> Phosphate + ADP + 5-10-Methenyltetrahydrofolate  (cytosol)

16. 5-methyltetrahydropteroyltri-L-glutamate:L-selenohomocysteine Se-methyltransferase, EC 2.1.1.13
   5-Methyltetrahydropteroyltri-L-glutamate + Selenohomocysteine <-> Tetrahydropteroyltri-L-glutamate + Selenomethionine  (cytosol)
   Genes: NZ_CP072018_1_2357

Genes: NZ_CP072018_1_1984, NZ_CP072018_1_113, NZ_CP072018_1_2357, NZ_CP072018_1_102, NZ_CP072018_1_1421, NZ_CP072018_1_1983